One subsystem of Path2Models BMID000000142610, a genome-scale metabolic model of Salmonella enterica subsp. enterica serovar Typhimurium str. U288: 25 reactions and 45 genes.
The model assigns no subsystems; reactions are grouped by the KEGG pathway of their KEGG reaction, so a group may be only a fragment of its pathway. Arrows are two-way because the pipeline did not curate directions.

1. D-Ribulose-5-phosphate 3-epimerase, EC 5.1.3.1
   D-xylulose 5-phosphate(2-) <=> D-ribulose 5-phosphate(2-)  (intracellular)
   Genes: STU288_17615 or STU288_20550 or MetaCyc_GH9O_4323_MONOMER

2. ATP:D-ribulose 5-phosphotransferase, EC 2.7.1.16, 2.7.1.47
   H(+) + D-ribulose 5-phosphate(2-) + ADP <=> ATP + D-Ribulose  (intracellular)
   Genes: STU288_00510

3. 3-dehydro-L-gulonate-6-phosphate carboxy-lyase, EC 4.1.1.85
   H(+) + 3-dehydro-L-gulonate 6-phosphate <=> L-xylulose 5-phosphate(2-) + CO(2)  (intracellular)
   Genes: STU288_18565 or STU288_22010 or MetaCyc_GH9O_4555_MONOMER or MetaCyc_GH9O_5509_MONOMER

4. L-ribulose-5-phosphate 3-epimerase, EC 5.-.-.-, 5.1.3.1, 5.1.3.22
   L-xylulose 5-phosphate(2-) <=> L-ribulose 5-phosphate(2-)  (intracellular)
   Genes: STU288_18570 or STU288_22015 or MetaCyc_GH9O_4556_MONOMER or MetaCyc_GH9O_5510_MONOMER

5. ATP:L-ribulose 5-phosphotransferase, EC 2.7.1.16
   H(+) + ADP + L-ribulose 5-phosphate(2-) <=> L-Ribulose + ATP  (intracellular)
   Genes: STU288_00510

6. L-Arabinose aldose-ketose-isomerase, EC 5.3.1.4
   L-arabinopyranose <=> L-Ribulose  (intracellular)
   Genes: STU288_00505

7. L-ribulose-5-phosphate 4-epimerase, EC 5.1.3.4
   D-xylulose 5-phosphate(2-) <=> L-ribulose 5-phosphate(2-)  (intracellular)
   Genes: STU288_00500 or STU288_18575 or STU288_22020 or MetaCyc_GH9O_127_MONOMER or MetaCyc_GH9O_4557_MONOMER or MetaCyc_GH9O_5511_MONOMER

8. ATP:L-xylulose 5-phosphotransferase, EC 2.7.1.53
   H(+) + L-xylulose 5-phosphate(2-) + ADP <=> ATP + L-Xylulose  (intracellular)
   Genes: STU288_18560

9. ATP:L-xylulose 1-phosphotransferase, EC 2.7.1.5
   ATP + L-Xylulose <=> ADP + L-Xylulose 1-phosphate  (intracellular)
   Genes: STU288_20380

10. L-xylulose 1-phosphate glycolaldehyde-lyase (glycerone-phosphate-forming), EC 4.1.2.19
   H(+) + glycolaldehyde + glycerone phosphate <=> L-Xylulose 1-phosphate  (intracellular)
   Genes: STU288_20370

11. ATP:3-dehydro-L-gulonate 6-phosphotransferase, EC 2.7.1.53
   H(+) + 3-dehydro-L-gulonate 6-phosphate + ADP <=> ATP + 3-dehydro-L-gulonate  (intracellular)
   Genes: STU288_18560 or MetaCyc_GH9O_4554_MONOMER

12. 3-Dehydro-L-gulonate:NAD+ 2-oxidoreductase, EC 1.1.1.130
   H(+) + NADH(2-) + 2,3-diketogulonate <=> 3-dehydro-L-gulonate + NAD(+)  (intracellular)
   Genes: STU288_18530 or MetaCyc_GH9O_4548_MONOMER

13. 3-Dehydro-L-gulonate:NADP+ 2-oxidoreductase, EC 1.1.1.130
   H(+) + NADPH + 2,3-diketogulonate <=> NADP(+) + 3-dehydro-L-gulonate  (intracellular)
   Genes: STU288_18530

14. UDP-glucose:NAD+ 6-oxidoreductase, EC 1.1.1.22
   H2O + UDP-D-glucose(2-) + 2 NAD(+) <=> 3 H(+) + 2 NADH(2-) + UDP-alpha-D-glucuronate(3-)  (intracellular)
   Genes: STU288_06785

15. D-Mannonate:NAD+ 5-oxidoreductase, EC 1.1.1.57
   H(+) + NADH(2-) + D-fructuronate <=> D-mannonate + NAD(+)  (intracellular)
   Genes: STU288_03860 or STU288_15880

16. D-mannonate hydro-lyase, EC 4.2.1.8
   H2O + 2-dehydro-3-deoxy-D-gluconate <=> D-mannonate  (intracellular)
   Genes: STU288_15875 or MetaCyc_GH9O_3905_MONOMER

17. 2-Dehydro-3-deoxy-D-gluconate:NAD+ 5-oxidoreductase, EC 1.1.1.125, 1.1.1.127
   H(+) + NADH(2-) + 3-deoxy-D-glycero-hexo-2,5-diulosonate <=> 2-dehydro-3-deoxy-D-gluconate + NAD(+)  (intracellular)
   Genes: STU288_15250 or MetaCyc_GH9O_3746_MONOMER

18. D-altronate hydro-lyase (2-dehydro-3-deoxy-D-gluconate-forming), EC 4.2.1.7
   H2O + 2-dehydro-3-deoxy-D-gluconate <=> D-altronate  (intracellular)
   Genes: STU288_11120 or STU288_11125 or MetaCyc_GH9O_4049_MONOMER

19. ATP:D-xylulose 5-phosphotransferase, EC 2.7.1.17
   H(+) + D-xylulose 5-phosphate(2-) + ADP <=> ATP + D-Xylulose  (intracellular)
   Genes: STU288_18490

20. D-xylose aldose-ketose-isomerase, EC 5.3.1.5
   D-xylose <=> D-Xylulose  (intracellular)
   Genes: STU288_18495

21. UTP:alpha-D-glucose-1-phosphate uridylyltransferase, EC 2.7.7.9
   H(+) + diphosphate(3-) + UDP-D-glucose(2-) <=> H(+) + UTP (3-) + alpha-D-glucose 1-phosphate(2-)  (intracellular)
   Genes: STU288_05135 or STU288_06875 or MetaCyc_GH9O_930_MONOMER or MetaCyc_GH9O_1487_MONOMER

22. D-glucuronate aldose-ketose-isomerase, EC 5.3.1.12
   D-glucopyranuronate <=> D-fructuronate  (intracellular)
   Genes: STU288_15885

23. D-Galacturonate aldose-ketose-isomerase, EC 5.3.1.12
   D-Tagaturonate <=> alpha-D-galacturonate  (intracellular)
   Genes: STU288_15885

24. Pectin pectylhydrolase, EC 3.1.1.11
   H2O + a pectin <=> methanol + Pectate  (intracellular)
   Genes: STU288_10485

25. 5-Dehydro-4-deoxy-D-glucuronate ketol-isomerase, EC 5.3.1.17
   5-dehydro-4-deoxy-D-glucuronate <=> 3-deoxy-D-glycero-hexo-2,5-diulosonate  (intracellular)
   Genes: STU288_15255 or MetaCyc_GH9O_3747_MONOMER

Genes: STU288_17615, STU288_20550, MetaCyc_GH9O_4323_MONOMER, STU288_18565, STU288_22010, MetaCyc_GH9O_4555_MONOMER, MetaCyc_GH9O_5509_MONOMER, STU288_18560, MetaCyc_GH9O_4554_MONOMER, STU288_00505, STU288_00510, STU288_00500, STU288_18575, STU288_22020, MetaCyc_GH9O_127_MONOMER, MetaCyc_GH9O_4557_MONOMER, MetaCyc_GH9O_5511_MONOMER, STU288_18570, STU288_22015, MetaCyc_GH9O_4556_MONOMER, MetaCyc_GH9O_5510_MONOMER, STU288_18490, STU288_18495, STU288_05135, STU288_06875, MetaCyc_GH9O_930_MONOMER, MetaCyc_GH9O_1487_MONOMER, STU288_06785, STU288_15885, STU288_03860, STU288_15880, STU288_15875, MetaCyc_GH9O_3905_MONOMER, STU288_11120, STU288_11125, MetaCyc_GH9O_4049_MONOMER, STU288_18530, MetaCyc_GH9O_4548_MONOMER, STU288_10485, STU288_15255, MetaCyc_GH9O_3747_MONOMER, STU288_15250, MetaCyc_GH9O_3746_MONOMER, STU288_20380, STU288_20370

Subsystem: Pentose and glucuronate interconversions